SRR9206235.asm1 (Gibbons-Lab/2021_microbiome_course_data): Oxidative Phosphorylation
Organism: an organism or community that the file does not name
27 reactions and 39 genes.
The model file names no subsystems; reactions are grouped by the subsystem or pathway that their identifiers have in BiGG, VMH, KEGG or MetaCyc, so a group may be only a fragment of its pathway.

- ADP [cytosol] + 4 H+ [periplasm] + Phosphate [cytosol] ⇌ ATP [cytosol] + H2O [cytosol] + 3 H+ [cytosol]. ATP synthase (four protons for one ATP) (periplasm) (EC 3.6.3.14), encoded by (k141_16_84 and k141_16_85) or (k141_16_85 and k141_16_92) or (k141_16_85 and k141_16_89 and k141_16_92) or (k141_16_85 and k141_16_87 and k141_16_89 and k141_16_92).
- ATP [cytosol] + Calcium [extracellular space] + H2O [cytosol] → ADP [cytosol] + Calcium [cytosol] + H+ [cytosol] + Phosphate [cytosol]. Calcium transport via ABC system (EC 3.6.3.8), encoded by k141_37_11 or k141_5_15.
- 2 Ferricytochrome c C42H52FeN8O6S2 [cytosol] + 2 H+ [cytosol] + Ubiquinol-8 [cytosol] → 2 Ferrocytochrome c C42H53FeN8O6S2 [cytosol] + 2 H+ [periplasm] + Ubiquinone-8 [cytosol]. Ubiquinol   cytochrome c reductase, no gene assigned.
- 2 H+ [cytosol] + 0.5 O2 [cytosol] + Ubiquinol-8 [cytosol] → H2O [cytosol] + 2 H+ [extracellular space] + Ubiquinone-8 [cytosol]. Cytochrome oxidase bd (ubiquinol-8: 2 protons), encoded by k141_60_126.
- 2 H+ [cytosol] + 0.5 O2 [cytosol] + Ubiquinol-8 [cytosol] → H2O [cytosol] + 2 H+ [periplasm] + Ubiquinone-8 [cytosol]. Cytochrome oxidase bd (ubiquinol-8: 2 protons) (periplasm), encoded by k141_60_126.
- Hydrogen [cytosol] + 2 H+ [cytosol] + Ubiquinone-8 [cytosol] → 2 H+ [periplasm] + Ubiquinol-8 [cytosol]. Hydrogenase (ubiquinone-8: 2 protons) (periplasm), encoded by k141_22_27.
- D-Lactate + Ubiquinone-8 → Pyruvate + Ubiquinol-8 in the cytosol. D-lactate dehydrogenase, encoded by k141_75_31.
- H2O + Pyruvate + Ubiquinone-8 → Acetate + CO2 + Ubiquinol-8 in the cytosol. Pyruvate oxidase, encoded by k141_9_42.
- L-Lactate + Ubiquinone-8 → Pyruvate + Ubiquinol-8 in the cytosol. L-Lactate dehydrogenase (ubiquinone) (EC 1.1.2.3), encoded by k141_84_145.
- 4 H+ [cytosol] + NADH [cytosol] + Ubiquinone-8 [cytosol] → 3 H+ [periplasm] + NAD+ [cytosol] + Ubiquinol-8 [cytosol]. NADH dehydrogenase (ubiquinone-8 & 3 protons) (periplasm) (EC 1.6.5.3), encoded by (k141_22_26 and k141_22_27 and k141_22_28 and k141_22_29 and k141_22_31 and k141_22_33) or (k141_22_26 and k141_22_27 and k141_22_28 and k141_22_29 and k141_22_31 and k141_22_33 and k141_22_35) or (k141_22_26 and k141_22_27 and k141_22_28 and k141_22_31 and k141_22_32 and k141_22_33 and k141_22_35).
- 2-Demethylmenaquinone 8 [cytosol] + 4 H+ [cytosol] + NADH [cytosol] → 2-Demethylmenaquinol 8 [cytosol] + 3 H+ [periplasm] + NAD+ [cytosol]. NADH dehydrogenase (demethylmenaquinone-8 & 3 protons) (periplasm) (EC 1.6.5.3), encoded by (k141_22_26 and k141_22_27 and k141_22_28 and k141_22_29 and k141_22_31 and k141_22_33) or (k141_22_26 and k141_22_27 and k141_22_28 and k141_22_29 and k141_22_31 and k141_22_33 and k141_22_35).
- H+ + NADH + Ubiquinone-8 → NAD+ + Ubiquinol-8 in the cytosol. NADH dehydrogenase (ubiquinone-8 ), encoded by k141_22_35 or k141_59_29 or (k141_22_27 and k141_22_28 and k141_22_29 and k141_22_31 and k141_22_33 and k141_22_34).
- 2-Demethylmenaquinone 8 + H+ + NADH → 2-Demethylmenaquinol 8 + NAD+ in the cytosol. NADH dehydrogenase (demethylmenaquinone-8 & 0 protons), encoded by k141_59_29 or (k141_22_26 and k141_22_27 and k141_22_28 and k141_22_29 and k141_22_33) or (k141_22_27 and k141_22_28 and k141_22_29 and k141_22_31 and k141_22_33 and k141_22_34).
- NAD+ + NADPH → NADH + NADP+ in the cytosol. NAD transhydrogenase (EC 1.6.1.1, 1.6.1.2, 1.6.1.3), encoded by k141_84_472 or k141_84_486.
- 5 H+ + 3 NADH + Nitrite → 2 H2O + 3 NAD+ + Ammonium in the cytosol. Nitrite Reductase (NADH) (EC 1.7.1.15, 1.7.1.4), encoded by k141_19_6.
- ATP + Phosphate → ADP + Diphosphate in the cytosol. Polyphosphate kinase, encoded by k141_26_163 or k141_84_265 or k141_9_57.
- ATP + Diphosphate → ADP + Inorganic triphosphate in the cytosol. Polyphosphate kinase, encoded by k141_26_163 or k141_84_265 or k141_9_57.
- 2 O2 + Ubiquinol-8 → 2 H+ + 2 Superoxide anion + Ubiquinone-8 in the cytosol. Quinol monooxygenase (Ubiquinol-8), no gene assigned.
- FADH2 + Ubiquinone-8 → FAD + Ubiquinol-8 in the cytosol. Succinate dehyrdogenase, encoded by k141_9_27.
- Ubiquinone-8 + Succinate → Fumarate + Ubiquinol-8 in the cytosol. Succinate dehydrogenase (irreversible), encoded by k141_21_15 or (k141_21_15 and k141_21_72).
- 2 H+ [periplasm] + NADH [cytosol] + NADP+ [cytosol] → 2 H+ [cytosol] + NAD+ [cytosol] + NADPH [cytosol]. NAD(P) transhydrogenase (periplasm) (EC 1.6.1.1), encoded by k141_84_486.
- H+ + NADPH + Oxidized thioredoxin → NADP+ + Reduced thioredoxin in the cytosol. Thioredoxin reductase (NADPH) (EC 1.6.4.5, 1.8.1.9), encoded by k141_26_189 or k141_48_91 or k141_69_120 or k141_76_113 or k141_88_221 or (k141_69_120 and k141_88_221) or (k141_76_113 and k141_88_221) or (k141_48_76 and k141_69_120 and k141_88_221).
- 2 H+ [cytosol] + Menaquinol 8 [cytosol] + 0.5 O2 [cytosol] → H2O [cytosol] + 2 H+ [periplasm] + Menaquinone 8 [cytosol]. Cytochrome oxidase bd (menaquinol-8: 2 protons) (periplasm), encoded by k141_60_126 or (k141_16_143 and k141_60_126 and k141_76_203).
- L-Lactate + Menaquinone 8 → Menaquinol 8 + Pyruvate in the cytosol. L-Lactate dehydrogenase (menaquinone) (EC 1.1.2.3), encoded by k141_84_145.
- H+ + Menaquinone 8 + NADH → Menaquinol 8 + NAD+ in the cytosol. NADH dehydrogenase (menaquinone-8 & 0 protons), encoded by k141_59_29 or (k141_22_26 and k141_22_27 and k141_22_28 and k141_22_29 and k141_22_33) or (k141_22_27 and k141_22_28 and k141_22_29 and k141_22_31 and k141_22_33 and k141_22_34).
- 4 H+ [cytosol] + Menaquinone 8 [cytosol] + NADH [cytosol] → 3 H+ [periplasm] + Menaquinol 8 [cytosol] + NAD+ [cytosol]. NADH dehydrogenase (menaquinone-8 & 3 protons) (periplasm) (EC 1.6.5.3), encoded by (k141_22_26 and k141_22_27 and k141_22_28 and k141_22_29 and k141_22_31 and k141_22_33) or (k141_22_26 and k141_22_27 and k141_22_28 and k141_22_29 and k141_22_31 and k141_22_33 and k141_22_35).
- H+ + Menaquinone 8 + NADPH → Menaquinol 8 + NADP+ in the cytosol. NADPH Quinone Reductase (Menaquinone-8), encoded by k141_88_245.

Genes: k141_16_84, k141_16_85, k141_16_92, k141_16_89, k141_16_87, k141_37_11, k141_5_15, k141_60_126, k141_16_143, k141_76_203, k141_22_27, k141_75_31, k141_84_145, k141_59_29, k141_22_26, k141_22_28, k141_22_29, k141_22_33, k141_22_31, k141_22_34, k141_22_35, k141_22_32, k141_88_245, k141_84_472, k141_84_486, k141_19_6, k141_9_42, k141_26_163, k141_84_265, k141_9_57, k141_9_27, k141_21_15, k141_21_72, k141_26_189, k141_48_91, k141_69_120, k141_76_113, k141_88_221, k141_48_76